EMBL GEMs Lactobacillus siliginis DSM 22696: Folate Metabolism
Organism: Lactobacillus siliginis DSM 22696
11 reactions and 6 genes.
The model file names no subsystems; reactions are grouped by the subsystem or pathway that their identifiers have in BiGG, VMH, KEGG or MetaCyc, so a group may be only a fragment of its pathway.

1. Glycolaldehyde dehydrogenase, EC 1.2.1.21
   Glycolaldehyde + H2O + NAD+ => Glycolate + 2 H+ + NADH  (cytosol)

2. 2-amino-4-hydroxy-6-hydroxymethyldihydropteridine diphosphokinase
   ATP + 2 Amino 4 hydroxy 6 hydroxymethyl 7 8 dihydropteridine => AMP + H+ + 2 Amino 4 hydroxy 6 hydroxymethyl 7 8 dihydropteridine diphosphate  (cytosol)
   Genes: WP_057811197.1

3. Dihydropteroate synthase, EC 2.5.1.15
   4-Aminobenzoate + 2 Amino 4 hydroxy 6 hydroxymethyl 7 8 dihydropteridine diphosphate => Dihydropteroate + Diphosphate  (cytosol)

4. Methylenetetrahydrofolate dehydrogenase (NADP), EC 1.5.1.5
   5,10-Methylenetetrahydrofolate + NADP+ <=> 5,10-Methenyltetrahydrofolate + NADPH  (cytosol)
   Genes: WP_083483894.1

5. Methenyltetrahydrofolate cyclohydrolase, EC 3.5.4.9
   H2O + 5,10-Methenyltetrahydrofolate <=> 10-Formyltetrahydrofolate + H+  (cytosol)
   Genes: WP_057808875.1 or WP_083483894.1

6. Tetrahydrofolate aminomethyltransferase, EC 2.1.2.10
   H2O + 5,10-Methenyltetrahydrofolate => 5-Formyltetrahydrofolate + H+  (cytosol)
   Genes: WP_057809400.1

7. 5 formethyltetrahydrofolate cyclo ligase, EC 6.3.3.2
   5-Formyltetrahydrofolate + ATP => ADP + 5,10-Methenyltetrahydrofolate + Phosphate  (cytosol)
   Genes: WP_057811005.1

8. 5-Formyltetrahydrofolate, EC 2.1.2.5
   5-Formyltetrahydrofolate + L-Glutamate + H+ => 5,6,7,8-Tetrahydrofolate + N-Formyl-L-glutamate  (cytosol)

9. Formate-tetrahydrofolate ligase, EC 6.3.4.3
   ATP + Formate + 5,6,7,8-Tetrahydrofolate => 10-Formyltetrahydrofolate + ADP + Phosphate  (cytosol)
   Genes: WP_057808875.1

10. Dihydrofolate reductase
   7,8-Dihydrofolate + NADP+ <=> NADPH + Folate  (cytosol)
   Genes: WP_057808962.1

11. Folate reductase, EC 1.5.1.3
   NADPH + Folate => 7,8-Dihydrofolate + NADP+  (cytosol)

Genes: WP_057808962.1, WP_057811005.1, WP_057808875.1, WP_057811197.1, WP_083483894.1, WP_057809400.1